Ascorbate and aldarate metabolism in Escherichia coli P0304816 5
Subsystem of AGORA2 Escherichia coli P0304816 5, a genome-scale metabolic model of Escherichia coli P0304816 5, version 2.01. It holds 6 reactions and 4 genes.

1. L-ascorbate 6-phosphate lactonase (ASCBPL), EC 3.1.1.-
   L-ascorbate-6-phosphate + H2O => 3-keto-L-gulonate-6-phosphate + H+  (cytosol)
   Genes: ECP03048165_RS25235
   MetaNetX MNXR68413

2. galactarate dehydratase (GALCTD), EC 4.2.1.42
   D-Galactarate => 5-Dehydro-4-deoxy-D-glucarate + H2O  (cytosol)
   Genes: ECP03048165_RS19605
   MetaNetX MNXR2498

3. 5-dehydro-4-deoxyglucarate aldolase (GLCRAL), EC 4.1.2.20
   5-Dehydro-4-deoxy-D-glucarate => 2-Hydroxy-3-oxopropanoate + Pyruvate  (cytosol)
   Genes: ECP03048165_RS19595
   MetaNetX MNXR2674

4. 2-dehydro-3-deoxyglucarate aldolase (EC 4.1.2.20) (2DH3DGLCA)
   2-Hydroxy-3-oxopropanoate + Pyruvate <=> 2-Dehydro-3-deoxy-D-glucarate  (cytosol)
   Genes: ECP03048165_RS19595
   MetaNetX MNXR6097

5. glucarate dehydratase (GLCRD), EC 4.2.1.40
   D-glucarate(2-) => 5-Dehydro-4-deoxy-D-glucarate + H2O  (cytosol)
   Genes: ECP03048165_RS17505
   MetaNetX MNXR2675

6. D-glucarate hydro-lyase (GLCRHL), EC 4.2.1.40
   D-glucarate(2-) => 2-Dehydro-3-deoxy-D-glucarate + H2O  (cytosol)
   Genes: ECP03048165_RS17505
   MetaNetX MNXR17798

Genes: ECP03048165_RS19595, ECP03048165_RS25235, ECP03048165_RS19605, ECP03048165_RS17505